A KEGG organism pathway
Organism: Vibrio sp. NTOU-M3 (Prokaryotes > Bacteria > other Gammaproteobacteria > Vibrio)
Projected from a reference pathway through KEGG orthologs, so not all of it need apply to this organism.
Only part of this genome's gene assignments is listed here. (part 2 of 2)

[Further reactions]
- D-Fructose 6-phosphate <=> D-Fructose 1,6-bisphosphate. ATP + D-Fructose 6-phosphate <=> ADP + D-Fructose 1,6-bisphosphate (R00756, EC 2.7.1.11). Catalysed by 6-phosphofructokinase 1: pfkA (AB2S62_13345).
- Oxaloacetate <=> Phosphoenolpyruvate. ATP + Oxaloacetate <=> ADP + Phosphoenolpyruvate + CO2 (R00341, EC 4.1.1.49). Catalysed by phosphoenolpyruvate carboxykinase (ATP): pckA (AB2S62_00135).
- Acetaldehyde <=> Acetate. Acetaldehyde + NADP+ + H2O <=> Acetate + NADPH + H+ (R00711, EC 1.2.1.-). Catalysed by aldehyde dehydrogenase: AB2S62_20590.
- Glycolate <=> Glyoxylate. Glycolate + NAD+ <=> Glyoxylate + NADH + H+ (R00717, EC 1.1.1.29). Catalysed by glycerate dehydrogenase: AB2S62_02025.
- Fumarate + Acetoacetate <=> 4-Fumarylacetoacetate. Acetoacetate + Fumarate <=> 4-Fumarylacetoacetate + H2O (R01364, EC 3.7.1.2). Catalysed by fumarylacetoacetate (FAA) hydrolase: AB2S62_08175.
- (S)-Malate <=> Glyoxylate. (S)-Malate + CoA <=> Acetyl-CoA + H2O + Glyoxylate (R00472, EC 2.3.3.9). Catalysed by malate synthase: aceB (AB2S62_11360).
- Pyruvate <=> Phosphoenolpyruvate. ATP + Pyruvate <=> ADP + Phosphoenolpyruvate (R00200, EC 2.7.1.40). Catalysed by pyruvate kinase: pyk (AB2S62_04995), pykF (AB2S62_12580).
- Pyruvate <=> Acetyl-CoA. Pyruvate + CoA + NAD+ <=> Acetyl-CoA + CO2 + NADH + H+ (R00209, EC 1.2.1.104). Catalysed by pyruvate dehydrogenase E1 component: aceE (AB2S62_12190); dihydrolipoyl dehydrogenase: AB2S62_01045, lpdA (AB2S62_12180); pyruvate dehydrogenase E2 component (dihydrolipoyllysine-residue acetyltransferase): aceF (AB2S62_12185).
- Pyruvate <=> Acetyl-CoA. Acetyl-CoA + Formate <=> CoA + Pyruvate (R00212, EC 2.3.1.54). Catalysed by formate C-acetyltransferase: pflB (AB2S62_09230).
- Succinate semialdehyde <=> Succinate. Succinate semialdehyde + NAD+ + H2O <=> Succinate + NADH + H+ (R00713, EC 1.2.1.16). Catalysed by succinate-semialdehyde dehydrogenase / glutarate-semialdehyde dehydrogenase: AB2S62_09440.
- Succinate semialdehyde <=> Succinate. Succinate semialdehyde + NADP+ + H2O <=> Succinate + NADPH + H+ (R00714, EC 1.2.1.16, 1.2.1.79). Catalysed by succinate-semialdehyde dehydrogenase / glutarate-semialdehyde dehydrogenase: AB2S62_09440.
- L-Glutamate <=> L-Glutamine. 2 L-Glutamate + NADP+ <=> L-Glutamine + 2-Oxoglutarate + NADPH + H+ (R00114, EC 1.4.1.13). Catalysed by glutamate synthase (NADPH) large chain: gltB; glutamate synthase (NADPH) small chain: AB2S62_11895, AB2S62_11905.
- L-Glutamate <=> 2-Oxoglutarate. L-Glutamate + NAD+ + H2O <=> 2-Oxoglutarate + Ammonia + NADH + H+ (R00243, EC 1.4.1.2). Catalysed by glutamate dehydrogenase: AB2S62_07730.
- 2-Oxoglutarate <=> Succinyl-CoA. 2-Oxoglutarate + CoA + NAD+ <=> Succinyl-CoA + CO2 + NADH + H+ (R08549, EC 1.2.1.105). Catalysed by 2-oxoglutarate dehydrogenase E1 component: sucA (AB2S62_10740); dihydrolipoyl dehydrogenase: AB2S62_01045, lpdA; 2-oxoglutarate dehydrogenase E2 component (dihydrolipoamide succinyltransferase): odhB (AB2S62_10735).
- L-Glutamate <=> 4-Aminobutanoate. L-Glutamate <=> 4-Aminobutanoate + CO2 (R00261, EC 4.1.1.15). Catalysed by glutamate decarboxylase: AB2S62_18500.
- L-Glutamate <=> L-Glutamyl-tRNA(Glu). tRNA(Glu) + L-Glutamate + ATP <=> L-Glutamyl-tRNA(Glu) + Diphosphate + AMP (R05578, EC 6.1.1.17). Catalysed by glutamyl-tRNA synthetase: gltX (AB2S62_03820).
- L-Glutamyl-tRNA(Glu) <=> (S)-4-Amino-5-oxopentanoate. L-Glutamyl-tRNA(Glu) + NADPH + H+ <=> (S)-4-Amino-5-oxopentanoate + tRNA(Glu) + NADP+ (R04109, EC 1.2.1.70). Catalysed by glutamyl-tRNA reductase: hemA (AB2S62_04060).
- (S)-4-Amino-5-oxopentanoate <=> 5-Aminolevulinate. 5-Aminolevulinate <=> (S)-4-Amino-5-oxopentanoate (R02272, EC 5.4.3.8). Catalysed by glutamate-1-semialdehyde 2,1-aminomutase: hemL (AB2S62_02450).
- 5-Aminolevulinate <=> Porphobilinogen. 2 5-Aminolevulinate <=> Porphobilinogen + 2 H2O (R00036, EC 4.2.1.24). Catalysed by porphobilinogen synthase: hemB (AB2S62_14330).
- Porphobilinogen <=> Hydroxymethylbilane. 4 Porphobilinogen + H2O <=> Hydroxymethylbilane + 4 Ammonia (R00084, EC 2.5.1.61). Catalysed by hydroxymethylbilane synthase: hemC (AB2S62_13955).
- Hydroxymethylbilane <=> Uroporphyrinogen III. Hydroxymethylbilane <=> Uroporphyrinogen III + H2O (R03165, EC 4.2.1.75). Catalysed by uroporphyrinogen-III synthase: AB2S62_13960.
- Uroporphyrinogen III <=> Precorrin 2. 2 S-Adenosyl-L-methionine + Uroporphyrinogen III <=> 2 S-Adenosyl-L-homocysteine + Precorrin 2 (R03194, EC 2.1.1.107). Catalysed by uroporphyrin-III C-methyltransferase: cobA (AB2S62_06800), cobA (AB2S62_06880), cobA (AB2S62_13030); uroporphyrin-III C-methyltransferase: AB2S62_13965.
- Isocitrate <=> Glyoxylate. Isocitrate <=> Succinate + Glyoxylate (R00479, EC 4.1.3.1). Catalysed by isocitrate/methylisocitrate lyase: aceA.
- 3-Phospho-D-glycerate <=> 3-Phosphonooxypyruvate. 3-Phospho-D-glycerate + NAD+ <=> 3-Phosphonooxypyruvate + NADH + H+ (R01513, EC 1.1.1.95). Catalysed by D-3-phosphoglycerate dehydrogenase / 2-oxoglutarate reductase: serA (AB2S62_02330).
- Glycerone phosphate <=> Methylglyoxal. Glycerone phosphate <=> Methylglyoxal + Orthophosphate (R01016, EC 4.2.3.3). Catalysed by methylglyoxal synthase: AB2S62_15020.
- D-Ribose 5-phosphate <=> 5-Phospho-alpha-D-ribose 1-diphosphate. ATP + D-Ribose 5-phosphate <=> AMP + 5-Phospho-alpha-D-ribose 1-diphosphate (R01049, EC 2.7.6.1). Catalysed by ribose-phosphate pyrophosphokinase: AB2S62_04045.
- Glutaconyl-1-CoA <=> Crotonoyl-CoA. Glutaconyl-1-CoA <=> Crotonoyl-CoA + CO2 (R03028, EC 1.3.8.6, 7.2.4.5). Catalysed by carboxybiotin decarboxylase: AB2S62_02140.
- L-Serine <=> O-Acetyl-L-serine. L-Serine + Acetyl-CoA <=> O-Acetyl-L-serine + CoA (R00586, EC 2.3.1.30). Catalysed by serine O-acetyltransferase: cysE (AB2S62_01000).
- Hydrogen sulfide + O-Acetyl-L-serine <=> Acetate + L-Cysteine. O-Acetyl-L-serine + Hydrogen sulfide <=> L-Cysteine + Acetate (R00897, EC 2.5.1.47). Catalysed by cysteine synthase: cysK (AB2S62_03680).
- L-Serine <=> 5,10-Methylenetetrahydromethanopterin. L-Serine + 5,6,7,8-Tetrahydromethanopterin <=> 5,10-Methylenetetrahydromethanopterin + Glycine + H2O (R09099, EC 2.1.2.1). Catalysed by glycine hydroxymethyltransferase: glyA, AB2S62_19570.
- 2-Phospho-D-glycerate <=> 3-Phospho-D-glycerate (R01518, EC 5.4.2.12). Catalysed by 2,3-bisphosphoglycerate-independent phosphoglycerate mutase: gpmM (AB2S62_01360).
- alpha-D-Glucose 6-phosphate <=> beta-D-Fructose 6-phosphate (R02740, EC 5.3.1.9). Catalysed by glucose-6-phosphate isomerase: pgi; glucose-6-phosphate isomerase, archaeal: AB2S62_15630.
- Homogentisate <=> 4-Maleylacetoacetate. Homogentisate + Oxygen <=> 4-Maleylacetoacetate (R02519, EC 1.13.11.5). Catalysed by homogentisate 1,2-dioxygenase: AB2S62_08180.
- 4-Maleylacetoacetate <=> 4-Fumarylacetoacetate (R03181, EC 5.2.1.2). Catalysed by maleylacetoacetate isomerase: maiA (AB2S62_08170).
- 4-Hydroxybenzoate <=> Phenol. 4-Hydroxybenzoate <=> Phenol + CO2 (R01238, EC 4.1.1.61). Catalysed by flavin prenyltransferase: AB2S62_01675.
- Formate <=> CO2. Formate + NAD+ <=> H+ + CO2 + NADH (R00519, EC 1.17.1.9). Catalysed by formate dehydrogenase major subunit: fdhF (AB2S62_06825), AB2S62_07530; formate dehydrogenase iron-sulfur subunit: fdh3B (AB2S62_07535).
- S-(Hydroxymethyl)glutathione <=> S-Formylglutathione. S-(Hydroxymethyl)glutathione + NAD+ <=> S-Formylglutathione + NADH + H+ (R06983, EC 1.1.1.284). Catalysed by S-(hydroxymethyl)glutathione dehydrogenase / alcohol dehydrogenase: AB2S62_19460.
- S-Formylglutathione <=> Formate. S-Formylglutathione + H2O <=> Formate + Glutathione (R00527, EC 3.1.2.12). Catalysed by S-formylglutathione hydrolase: fghA (AB2S62_19455).
- D-Gluconic acid <=> 6-Phospho-D-gluconate. ATP + D-Gluconic acid <=> ADP + 6-Phospho-D-gluconate (R01737, EC 2.7.1.12). Catalysed by gluconokinase: AB2S62_19295.
- 2-Dehydro-3-deoxy-D-gluconate <=> (4S)-4,6-Dihydroxy-2,5-dioxohexanoate. 2-Dehydro-3-deoxy-D-gluconate + NAD+ <=> (4S)-4,6-Dihydroxy-2,5-dioxohexanoate + NADH + H+ (R01542, EC 1.1.1.127). Catalysed by 2-dehydro-3-deoxy-D-gluconate 5-dehydrogenase: kduD (AB2S62_06175).
- L-Aspartate 4-semialdehyde <=> (2S,4S)-4-Hydroxy-2,3,4,5-tetrahydrodipicolinate. L-Aspartate 4-semialdehyde + Pyruvate <=> (2S,4S)-4-Hydroxy-2,3,4,5-tetrahydrodipicolinate + H2O (R10147, EC 4.3.3.7). Catalysed by 4-hydroxy-tetrahydrodipicolinate synthase: dapA (AB2S62_04240).
- 3-Hydroxypimeloyl-CoA <=> 3-Oxopimeloyl-CoA. 3-Hydroxypimeloyl-CoA + NAD+ <=> 3-Oxopimeloyl-CoA + NADH + H+ (R05305, EC 1.1.1.35). Catalysed by 3-hydroxyacyl-CoA dehydrogenase / enoyl-CoA hydratase / 3-hydroxybutyryl-CoA epimerase: fadJ; 3-hydroxyacyl-CoA dehydrogenase / enoyl-CoA hydratase / 3-hydroxybutyryl-CoA epimerase / enoyl-CoA isomerase: fadB.
- 3-Oxopimeloyl-CoA <=> Glutaryl-CoA. 3-Oxopimeloyl-CoA + CoA <=> Glutaryl-CoA + Acetyl-CoA (R05586, EC 2.3.1.16). Catalysed by acetyl-CoA acyltransferase: fadI, fadA.
- Ammonia <=> L-Glutamine. ATP + L-Glutamate + Ammonia <=> ADP + Orthophosphate + L-Glutamine (R00253, EC 6.3.1.2). Catalysed by glutamine synthetase: glnA (AB2S62_00095), AB2S62_08480.
- Dimethyl sulfide <=> Dimethyl sulfoxide. Dimethyl sulfide + Menaquinone + H2O <=> Dimethyl sulfoxide + Menaquinol (R09501, EC 1.8.5.3). Catalysed by anaerobic dimethyl sulfoxide reductase subunit A: AB2S62_05965.
- 3'-Phosphoadenylyl sulfate <=> Adenylyl sulfate. 3'-Phosphoadenylyl sulfate + H2O <=> Adenylyl sulfate + Orthophosphate (R00508, EC 3.1.3.7). Catalysed by 3'(2'), 5'-bisphosphate nucleotidase: cysQ (AB2S62_00330).
- O-Succinyl-L-homoserine + Hydrogen sulfide <=> L-Homocysteine + Succinate (R01288, EC 2.5.1.48). Catalysed by cystathionine gamma-synthase: AB2S62_00900.
- Hydrogen sulfide <=> Sulfite. Sulfite + 3 NADH + 3 H+ <=> Hydrogen sulfide + 3 NAD+ + 3 H2O (R10146). Catalysed by anaerobic sulfite reductase subunit C: asrC; anaerobic sulfite reductase subunit A: asrA; anaerobic sulfite reductase subunit B: asrB.
- Thiosulfate <=> Sulfite. Thiosulfate + Cyanide ion <=> Sulfite + Thiocyanate (R01931, EC 2.8.1.1). Catalysed by thiosulfate/3-mercaptopyruvate sulfurtransferase: AB2S62_21560; thiosulfate sulfurtransferase: glpE (AB2S62_13795); thiosulfate sulfurtransferase: AB2S62_20545.
- Carbamoyl phosphate <=> Ammonia + CO2. ATP + Ammonia + HCO3- <=> ADP + Carbamoyl phosphate + H2O (R00150, EC 2.7.2.2). Catalysed by carbamate kinase: arcC (AB2S62_13405), arcC (AB2S62_16475).
- D-Glucose 1-phosphate <=> UDP-glucose. UTP + D-Glucose 1-phosphate <=> Diphosphate + UDP-glucose (R00289, EC 2.7.7.9). Catalysed by UTP--glucose-1-phosphate uridylyltransferase: galU (AB2S62_01725).
- UDP-glucose <=> UDP-glucuronate. UDP-glucose + H2O + 2 NAD+ <=> UDP-glucuronate + 2 NADH + 2 H+ (R00286, EC 1.1.1.22). Catalysed by UDPglucose 6-dehydrogenase: AB2S62_00765.
- O-Phospho-L-serine <=> L-Serine. O-Phospho-L-serine + H2O <=> L-Serine + Orthophosphate (R00582, EC 3.1.3.3). Catalysed by phosphoserine phosphatase: serB (AB2S62_11540).
- (R)-Lactate <=> Pyruvate. (R)-Lactate + NAD+ <=> Pyruvate + NADH + H+ (R00704, EC 1.1.1.28). Catalysed by D-lactate dehydrogenase: AB2S62_15750.
- Ethanol <=> Acetaldehyde. Ethanol + NAD+ <=> Acetaldehyde + NADH + H+ (R00754, EC 1.1.1.1). Catalysed by S-(hydroxymethyl)glutathione dehydrogenase / alcohol dehydrogenase: AB2S62_19460; acetaldehyde dehydrogenase / alcohol dehydrogenase: adhE; alcohol dehydrogenase: yiaY (AB2S62_20920).
- D-Fructose 1-phosphate <=> Glycerone phosphate. D-Fructose 1-phosphate <=> Glycerone phosphate + D-Glyceraldehyde (R02568, EC 4.1.2.13). Catalysed by fructose-bisphosphate aldolase, class II: fbaA, AB2S62_17770.
- D-Glucono-1,5-lactone <=> D-Gluconic acid. D-Glucono-1,5-lactone + H2O <=> D-Gluconic acid (R01519, EC 3.1.1.17). Catalysed by gluconolactonase: AB2S62_08595.
- D-Glucose 1-phosphate <=> alpha-D-Glucose 6-phosphate (R00959, EC 5.4.2.2). Catalysed by phosphoglucomutase: pgm (AB2S62_10780).
- Butanal <=> Butanoyl-CoA. Butanal + CoA + NAD+ <=> Butanoyl-CoA + NADH + H+ (R01172, EC 1.2.1.10). Catalysed by acetaldehyde dehydrogenase / alcohol dehydrogenase: adhE.
- Butanoyl-CoA <=> Crotonoyl-CoA. Butanoyl-CoA + NAD+ <=> Crotonoyl-CoA + NADH + H+ (R01171, EC 1.3.1.44). Catalysed by enoyl-[acyl-carrier protein] reductase / trans-2-enoyl-CoA reductase (NAD+): fabV (AB2S62_09385), fabV (AB2S62_15150).
- Benzoyl phosphate <=> Benzoate. Benzoyl phosphate + H2O <=> Benzoate + Orthophosphate (R01421, EC 3.6.1.7). Catalysed by acylphosphatase: yccX (AB2S62_07850).
- D-Glucuronate <=> D-Fructuronate (R01482, EC 5.3.1.12). Catalysed by glucuronate isomerase: uxaC.
- Pyridoxamine <=> Pyridoxal. Pyridoxamine + H2O + Oxygen <=> Pyridoxal + Ammonia + Hydrogen peroxide (R01710, EC 1.4.3.5). Catalysed by pyridoxamine 5'-phosphate oxidase: pdxH (AB2S62_17405).
- Pyridoxine <=> Pyridoxal. Pyridoxine + Oxygen <=> Pyridoxal + Hydrogen peroxide (R01711, EC 1.4.3.5). Catalysed by pyridoxamine 5'-phosphate oxidase: pdxH.
- L-Homoserine <=> O-Phospho-L-homoserine. ATP + L-Homoserine <=> ADP + O-Phospho-L-homoserine (R01771, EC 2.7.1.39). Catalysed by homoserine kinase: thrB (AB2S62_02610).
- O-Phospho-L-homoserine <=> L-Threonine. O-Phospho-L-homoserine + H2O <=> L-Threonine + Orthophosphate (R01466, EC 4.2.3.1). Catalysed by threonine synthase: thrC (AB2S62_02615).
- L-Threonine <=> Glycine. L-Threonine <=> Glycine + Acetaldehyde (R00751, EC 4.1.2.48). Catalysed by threonine aldolase: ltaE (AB2S62_21220).
- L-Homoserine <=> L-Aspartate 4-semialdehyde. L-Homoserine + NAD+ <=> L-Aspartate 4-semialdehyde + NADH + H+ (R01773, EC 1.1.1.3). Catalysed by bifunctional aspartokinase / homoserine dehydrogenase 1: thrA; bifunctional aspartokinase / homoserine dehydrogenase 2: AB2S62_00895.
- L-Homoserine <=> L-Aspartate 4-semialdehyde. L-Homoserine + NADP+ <=> L-Aspartate 4-semialdehyde + NADPH + H+ (R01775, EC 1.1.1.3). Catalysed by bifunctional aspartokinase / homoserine dehydrogenase 1: thrA; bifunctional aspartokinase / homoserine dehydrogenase 2: AB2S62_00895.
- L-Homoserine <=> O-Succinyl-L-homoserine. Succinyl-CoA + L-Homoserine <=> CoA + O-Succinyl-L-homoserine (R01777, EC 2.3.1.46). Catalysed by homoserine O-succinyltransferase/O-acetyltransferase: metA (AB2S62_06775).
- (S)-Lactate <=> Pyruvate. (S)-Lactate + NAD+ <=> Pyruvate + NADH + H+ (R00703, EC 1.1.1.27). Catalysed by L-lactate dehydrogenase: AB2S62_08155.
- D-Mannonate <=> D-Fructuronate. D-Mannonate + NAD+ <=> D-Fructuronate + NADH + H+ (R02454, EC 1.1.1.57). Catalysed by fructuronate reductase: AB2S62_08570, AB2S62_16655.
- Trimethylamine N-oxide <=> Trimethylamine. Trimethylamine + 2 Ferricytochrome c + H2O <=> Trimethylamine N-oxide + 2 Ferrocytochrome c + 2 H+ (R02560, EC 1.7.2.3). Catalysed by trimethylamine-N-oxide reductase (cytochrome c): torA (AB2S62_09600); trimethylamine-N-oxide reductase (cytochrome c): AB2S62_18580, AB2S62_18595.
- epsilon-Caprolactone <=> 6-Hydroxyhexanoic acid. epsilon-Caprolactone + H2O <=> 6-Hydroxyhexanoic acid (R03751, EC 3.1.1.17). Catalysed by gluconolactonase: AB2S62_08595.
- N-Succinyl-LL-2,6-diaminoheptanedioate <=> LL-2,6-Diaminoheptanedioate. N-Succinyl-LL-2,6-diaminoheptanedioate + H2O <=> Succinate + LL-2,6-Diaminoheptanedioate (R02734, EC 3.5.1.18). Catalysed by succinyl-diaminopimelate desuccinylase: dapE (AB2S62_10310).
- LL-2,6-Diaminoheptanedioate <=> meso-2,6-Diaminoheptanedioate (R02735, EC 5.1.1.7). Catalysed by diaminopimelate epimerase: dapF (AB2S62_13930).
- meso-2,6-Diaminoheptanedioate <=> L-Lysine. meso-2,6-Diaminoheptanedioate <=> L-Lysine + CO2 (R00451, EC 4.1.1.20). Catalysed by diaminopimelate decarboxylase: lysA (AB2S62_13935).
- L-Fuculose 1-phosphate <=> (S)-Lactaldehyde + Glycerone phosphate. L-Fuculose 1-phosphate <=> Glycerone phosphate + (S)-Lactaldehyde (R02262, EC 4.1.2.17). Catalysed by L-fuculose-phosphate aldolase: AB2S62_00530.
- D-Fructose <=> D-Fructose 1-phosphate. Protein N(pi)-phospho-L-histidine + D-Fructose <=> Protein histidine + D-Fructose 1-phosphate (R03232, EC 2.7.1.202). Catalysed by fructose PTS system EIIA component: AB2S62_06915; fructose PTS system EIIB component: AB2S62_15675; fructose PTS system EIIBC or EIIC component: fruA (AB2S62_14980).
- 3-Hydroxy-3-(4-methylpent-3-en-1-yl)glutaryl-CoA <=> 7-Methyl-3-oxo-6-octenoyl-CoA. 3-Hydroxy-3-(4-methylpent-3-en-1-yl)glutaryl-CoA <=> 7-Methyl-3-oxo-6-octenoyl-CoA + Acetate (R08090, EC 4.1.3.4). Catalysed by hydroxymethylglutaryl-CoA lyase: AB2S62_15825.
- 7-Methyl-3-oxo-6-octenoyl-CoA <=> 5-Methylhex-4-enoyl-CoA + Acetyl-CoA. 7-Methyl-3-oxo-6-octenoyl-CoA + CoA <=> 5-Methylhex-4-enoyl-CoA + Acetyl-CoA (R08091, EC 2.3.1.16). Catalysed by acetyl-CoA acyltransferase: fadI, fadA.
- (2E)-5-Methylhexa-2,4-dienoyl-CoA <=> 3-Hydroxy-5-methylhex-4-enoyl-CoA. (2E)-5-Methylhexa-2,4-dienoyl-CoA + H2O <=> 3-Hydroxy-5-methylhex-4-enoyl-CoA (R08093, EC 4.2.1.17). Catalysed by 3-hydroxyacyl-CoA dehydrogenase / enoyl-CoA hydratase / 3-hydroxybutyryl-CoA epimerase: fadJ; 3-hydroxyacyl-CoA dehydrogenase / enoyl-CoA hydratase / 3-hydroxybutyryl-CoA epimerase / enoyl-CoA isomerase: fadB.
- 3-Hydroxy-5-methylhex-4-enoyl-CoA <=> 5-Methyl-3-oxo-4-hexenoyl-CoA. 3-Hydroxy-5-methylhex-4-enoyl-CoA + NAD+ <=> 5-Methyl-3-oxo-4-hexenoyl-CoA + NADH + H+ (R08094, EC 1.1.1.35). Catalysed by 3-hydroxyacyl-CoA dehydrogenase / enoyl-CoA hydratase / 3-hydroxybutyryl-CoA epimerase: fadJ; 3-hydroxyacyl-CoA dehydrogenase / enoyl-CoA hydratase / 3-hydroxybutyryl-CoA epimerase / enoyl-CoA isomerase: fadB.
- 5-Methyl-3-oxo-4-hexenoyl-CoA <=> 3-Methylcrotonyl-CoA. 5-Methyl-3-oxo-4-hexenoyl-CoA + CoA <=> 3-Methylcrotonyl-CoA + Acetyl-CoA (R08095, EC 2.3.1.16). Catalysed by acetyl-CoA acyltransferase: fadI, fadA.
- O-Phospho-L-serine <=> 3-Phosphonooxypyruvate. O-Phospho-L-serine + 2-Oxoglutarate <=> 3-Phosphonooxypyruvate + L-Glutamate (R04173, EC 2.6.1.52). Catalysed by phosphoserine aminotransferase: serC (AB2S62_05445).
- 2,3,4,5-Tetrahydrodipicolinate <=> (2S,4S)-4-Hydroxy-2,3,4,5-tetrahydrodipicolinate. 2,3,4,5-Tetrahydrodipicolinate + NAD+ + H2O <=> (2S,4S)-4-Hydroxy-2,3,4,5-tetrahydrodipicolinate + NADH + H+ (R04198, EC 1.17.1.8). Catalysed by 4-hydroxy-tetrahydrodipicolinate reductase: dapB (AB2S62_11660).
- 2,3,4,5-Tetrahydrodipicolinate <=> (2S,4S)-4-Hydroxy-2,3,4,5-tetrahydrodipicolinate. 2,3,4,5-Tetrahydrodipicolinate + NADP+ + H2O <=> (2S,4S)-4-Hydroxy-2,3,4,5-tetrahydrodipicolinate + NADPH + H+ (R04199, EC 1.17.1.8). Catalysed by 4-hydroxy-tetrahydrodipicolinate reductase: dapB.
- 2,3,4,5-Tetrahydrodipicolinate <=> N-Succinyl-2-L-amino-6-oxoheptanedioate. Succinyl-CoA + 2,3,4,5-Tetrahydrodipicolinate + H2O <=> CoA + N-Succinyl-2-L-amino-6-oxoheptanedioate (R04365, EC 2.3.1.117). Catalysed by 2,3,4,5-tetrahydropyridine-2,6-dicarboxylate N-succinyltransferase: dapD (AB2S62_11375).
- N-Succinyl-LL-2,6-diaminoheptanedioate <=> N-Succinyl-2-L-amino-6-oxoheptanedioate. N-Succinyl-LL-2,6-diaminoheptanedioate + 2-Oxoglutarate <=> N-Succinyl-2-L-amino-6-oxoheptanedioate + L-Glutamate (R04475, EC 2.6.1.17). Catalysed by acetylornithine/N-succinyldiaminopimelate aminotransferase: AB2S62_01245.
- trans-3-Chloro-2-propene-1-ol <=> trans-3-Chloroallyl aldehyde. trans-3-Chloro-2-propene-1-ol + NAD+ <=> trans-3-Chloroallyl aldehyde + NADH + H+ (R05233, EC 1.1.1.1). Catalysed by S-(hydroxymethyl)glutathione dehydrogenase / alcohol dehydrogenase: AB2S62_19460; acetaldehyde dehydrogenase / alcohol dehydrogenase: adhE; alcohol dehydrogenase: yiaY.
- cis-3-Chloro-2-propene-1-ol <=> cis-3-Chloroallyl aldehyde. cis-3-Chloro-2-propene-1-ol + NAD+ <=> cis-3-Chloroallyl aldehyde + NADH + H+ (R05234, EC 1.1.1.1). Catalysed by S-(hydroxymethyl)glutathione dehydrogenase / alcohol dehydrogenase: AB2S62_19460; acetaldehyde dehydrogenase / alcohol dehydrogenase: adhE; alcohol dehydrogenase: yiaY.
- Benzoylacetyl-CoA <=> Benzoyl-CoA. Benzoylacetyl-CoA + CoA <=> Benzoyl-CoA + Acetyl-CoA (R05506, EC 2.3.1.16). Catalysed by acetyl-CoA acyltransferase: fadI, fadA.
- D-Mannonate <=> 2-Dehydro-3-deoxy-D-gluconate. D-Mannonate <=> 2-Dehydro-3-deoxy-D-gluconate + H2O (R05606, EC 4.2.1.8). Catalysed by mannonate dehydratase: uxuA (AB2S62_16680); mannonate dehydratase: manD (AB2S62_08565).
- 1-Hydroxymethylnaphthalene <=> 1-Naphthaldehyde. 1-Hydroxymethylnaphthalene + NAD+ <=> 1-Naphthaldehyde + NADH + H+ (R06917, EC 1.1.1.1). Catalysed by S-(hydroxymethyl)glutathione dehydrogenase / alcohol dehydrogenase: AB2S62_19460; acetaldehyde dehydrogenase / alcohol dehydrogenase: adhE; alcohol dehydrogenase: yiaY.
- (2-Naphthyl)methanol <=> 2-Naphthaldehyde. (2-Naphthyl)methanol + NAD+ <=> 2-Naphthaldehyde + NADH + H+ (R06927, EC 1.1.1.1). Catalysed by S-(hydroxymethyl)glutathione dehydrogenase / alcohol dehydrogenase: AB2S62_19460; acetaldehyde dehydrogenase / alcohol dehydrogenase: adhE; alcohol dehydrogenase: yiaY.
- Trinitrotoluene <=> 4-Hydroxylamino-2,6-dinitrotoluene. Trinitrotoluene + 2 NADPH + 2 H+ <=> 4-Hydroxylamino-2,6-dinitrotoluene + 2 NADP+ + H2O (R08014, EC 1.-.-.-). Catalysed by nitroreductase / dihydropteridine reductase: nfsB (AB2S62_17510); N-ethylmaleimide reductase: AB2S62_19260.
- Trinitrotoluene <=> 4-Hydroxylamino-2,6-dinitrotoluene. Trinitrotoluene + 2 NADH + 2 H+ <=> 4-Hydroxylamino-2,6-dinitrotoluene + 2 NAD+ + H2O (R08017, EC 1.-.-.-). Catalysed by nitroreductase / dihydropteridine reductase: nfsB; N-ethylmaleimide reductase: AB2S62_19260.
- Trinitrotoluene <=> 2-Hydroxylamino-4,6-dinitrotoluene. Trinitrotoluene + 2 NADH + 2 H+ <=> 2-Hydroxylamino-4,6-dinitrotoluene + 2 NAD+ + H2O (R08042, EC 1.-.-.-). Catalysed by nitroreductase / dihydropteridine reductase: nfsB; N-ethylmaleimide reductase: AB2S62_19260.
- 3,24-Dioxocholest-4-en-26-oyl-CoA <=> 3-Oxochol-4-en-24-oyl-CoA. 3,24-Dioxocholest-4-en-26-oyl-CoA + CoA <=> 3-Oxochol-4-en-24-oyl-CoA + Propanoyl-CoA (R13467, EC 2.3.1.16). Catalysed by acetyl-CoA acyltransferase: fadI, fadA.
- 3,22-Dioxochol-4-en-24-oyl-CoA <=> 3-Oxopregnene-20-carboxyl-CoA. 3,22-Dioxochol-4-en-24-oyl-CoA + CoA <=> 3-Oxopregnene-20-carboxyl-CoA + Acetyl-CoA (R13471, EC 2.3.1.16). Catalysed by acetyl-CoA acyltransferase: fadI, fadA.
- 3-[(3aS,4S,5R,7aS)-5-Hydroxy-7a-methyl-1-oxooctahydro-1H-inden-4-yl]-3-oxopropanoyl-CoA <=> (3aS,4S,5R,7aS)-5-Hydroxy-7a-methyl-1-oxooctahydro-1H-indene-4-carboxyl-CoA + Acetyl-CoA. 3-[(3aS,4S,5R,7aS)-5-Hydroxy-7a-methyl-1-oxooctahydro-1H-inden-4-yl]-3-oxopropanoyl-CoA + CoA <=> (3aS,4S,5R,7aS)-5-Hydroxy-7a-methyl-1-oxooctahydro-1H-indene-4-carboxyl-CoA + Acetyl-CoA (R13479, EC 2.3.1.16). Catalysed by acetyl-CoA acyltransferase: fadI, fadA.
- 9-Carboxy-6-methyl-3,7-dioxononanoyl-CoA <=> 7-Carboxy-4-methyl-5-oxoheptanoyl-CoA. 9-Carboxy-6-methyl-3,7-dioxononanoyl-CoA + CoA <=> 7-Carboxy-4-methyl-5-oxoheptanoyl-CoA + Acetyl-CoA (R13483, EC 2.3.1.16). Catalysed by acetyl-CoA acyltransferase: fadI, fadA.

[Other genes on the map]
- kduI (AB2S62_06145): (GenBank) 5-dehydro-4-deoxy-D-glucuronate isomerase [K01815; EC 5.3.1.17]
- torC (AB2S62_09605): trimethylamine-N-oxide reductase (cytochrome c), cytochrome c-type subunit TorC [K03532]
- fdx (AB2S62_03035): ferredoxin, 2Fe-2S [K04755]
- AB2S62_06195: cupin domain-containing protein [K26933; EC 4.2.99.25]

This pathway is Microbial metabolism in diverse environments - Vibrio sp. NTOU-M3.
KEGG pathway vio01120

[Modules complete in this genome]
- Ectoine biosynthesis, aspartate => ectoine (M00033)
- Pentose phosphate pathway (Pentose phosphate cycle) (M00004)
- Pentose phosphate pathway, oxidative phase, glucose-6P => ribulose-5P (M00006)
- Pentose phosphate pathway, non-oxidative phase, fructose-6P => ribose-5P (M00007)
- Assimilatory sulfate reduction, sulfate => H2S (M00176)
- Ascorbate degradation, ascorbate => D-xylulose-5P (M00550)
- Dissimilatory nitrate reduction, nitrate => ammonia (M00530)
- Phosphate acetyltransferase-acetate kinase pathway, acetyl-CoA => acetate (M00579)
- CAM (Crassulacean acid metabolism), dark (M00168)
- Methylcitrate cycle (M00982)
